One subsystem of Path2Models BMID000000140435, a genome-scale metabolic model of Pseudomonas putida (strain F1 / ATCC 700007): 10 reactions and 1 gene.
The model assigns no subsystems; reactions are grouped by the KEGG pathway of their KEGG reaction, so a group may be only a fragment of its pathway. Arrows are two-way because the pipeline did not curate directions.

reaction | equation | compartment | EC | gene rule | PMID
alpha-cryptoxanthin,NADH:oxygen 3-oxidoreductase | H2O + lutein + NAD(+) <=> H(+) + NADH(2-) + alpha-cryptoxanthin + dioxygen | intracellular | 1.14.13.129 | Pput_2516 | -
echinenone,NADH:oxygen 3'-oxidoreductase | H2O + 3'-hydroxyechinenone + NAD(+) <=> H(+) + NADH(2-) + echinenone + dioxygen | intracellular | 1.14.13.129 | Pput_2516 | -
echinenone,NADH:oxygen 3-oxidoreductase | H2O + 3-hydroxyechinenone + NAD(+) <=> H(+) + NADH(2-) + echinenone + dioxygen | intracellular | 1.14.13.129 | Pput_2516 | -
canthaxanthin,NADH:oxygen 3-oxidoreductase | H2O + adonirubin + NAD(+) <=> H(+) + NADH(2-) + canthaxanthin + dioxygen | intracellular | 1.14.13.129 | Pput_2516 | -
phoenicoxanthin,NADH:oxygen 3'-oxidoreductase | H2O + astaxanthin + NAD(+) <=> H(+) + NADH(2-) + adonirubin + dioxygen | intracellular | 1.14.13.129 | Pput_2516 | -
3'-hydroxyechinenone,NADH:oxygen 3-oxidoreductase | H2O + adonixanthin + NAD(+) <=> H(+) + NADH(2-) + 3'-hydroxyechinenone + dioxygen | intracellular | 1.14.13.129 | Pput_2516 | -
3-hydroxyechinenone,NADH:oxygen 3'-oxidoreductase | H2O + adonixanthin + NAD(+) <=> H(+) + NADH(2-) + dioxygen + 3-hydroxyechinenone | intracellular | 1.14.13.129 | Pput_2516 | -
beta-cryptoxanthin,NADH:oxygen 3'-oxidoreductase | H2O + zeaxanthin + NAD(+) <=> H(+) + NADH(2-) + beta-cryptoxanthin + dioxygen | intracellular | 1.14.13.129 | Pput_2516 | -
beta-carotene,NADH:oxygen 3-oxidoreductase | beta-cryptoxanthin + H2O + NAD(+) <=> H(+) + NADH(2-) + dioxygen + all-trans-beta-carotene | intracellular | 1.14.13.129 | Pput_2516 | -
alpha-carotene,NADH:oxygen 3-oxidoreductase | H2O + NAD(+) + zeinoxanthin <=> H(+) + NADH(2-) + alpha-carotene + dioxygen | intracellular | 1.14.13.129 | Pput_2516 | -

Subsystem: Carotenoid biosynthesis